Lysine biosynthesis in Tritonibacter mobilis F1926
Subsystem of KBase model GCF_000376545.2, a genome-scale metabolic model of Tritonibacter mobilis F1926. It holds 10 reactions and 8 genes.
The model file names no subsystems; reactions are grouped by the subsystem or pathway that their identifiers have in BiGG, VMH, KEGG or MetaCyc, so a group may be only a fragment of its pathway.

reaction | equation | compartment | EC | gene rule | PMID
rxn03012_c0: rxn03012 | L-2-Amino-6-oxopimelate → H2O + H+ + tetrahydrodipicolinate | cytosol | 3.5.99.- | - | -
rxn00510_c0: N6-(L-1,3-Dicarboxypropyl)-L-lysine:NAD+ oxidoreductase (L-lysine-forming) | H2O + NAD + Saccharopine ⇌ NADH + 2-Oxoglutarate + L-Lysine + H+ | cytosol | 1.5.1.7 | K529_RS00605 | -
rxn01423_c0: L-2-Aminoadipate:2-oxoglutarate aminotransferase | 2-Oxoglutarate + L-2-Aminoadipate ⇌ L-Glutamate + 2-Oxoadipate | cytosol | 2.6.1.39 | K529_RS12445 | -
rxn03031_c0: Succinyl-CoA:2,3,4,5-tetrahydropyridine-2,6-dicarboxylate N-succinyltransferase | CoA + N-Succinyl-L-2-amino-6-oxopimelate → H2O + Succinyl-CoA + tetrahydrodipicolinate | cytosol | 2.3.1.117 | dapD | -
rxn01973_c0: N-Succinyl-LL-2,6-diaminoheptanedioate amidohydrolase | H2O + N-Succinyl-L-2,6-diaminopimelate ⇌ Succinate + LL-2,6-Diaminopimelate | cytosol | 3.5.1.18 | dapE | -
rxn01974_c0: LL-2,6-Diaminoheptanedioate 2-epimerase | LL-2,6-Diaminopimelate ⇌ meso-2,6-Diaminopimelate | cytosol | 5.1.1.7 | dapF | -
rxn02011_c0: UDP-N-acetylmuramoyl-L-alanyl-D-glutamate:(L)-meso-2,6-diaminoheptanedioate gamma-ligase (ADP-forming) | ATP + meso-2,6-Diaminopimelate + UDP-N-acetylmuramoyl-L-alanyl-D-glutamate → ADP + Phosphate + H+ + UDP-N-acetylmuramoyl-L-alanyl-D-gamma-glutamyl-meso-2-6-diaminopimelate | cytosol | 6.3.2.13 | K529_RS03790 | -
rxn03164_c0: UDP-N-acetylmuramoyl-L-alanyl-D-glutamyl-meso-2,6-diaminoheptanedioate:D-alanyl-D-alanine ligase(ADP-forming) | ATP + Ala-Ala + UDP-N-acetylmuramoyl-L-alanyl-D-gamma-glutamyl-meso-2-6-diaminopimelate → ADP + Phosphate + H+ + UDP-N-acetylmuramoyl-L-alanyl-D-glutamyl-6-carboxy-L-lysyl-D-alanyl- D-alanine | cytosol | 6.3.2.10, 6.3.2.15 | - | -
rxn00313_c0: meso-2,6-diaminoheptanedioate carboxy-lyase (L-lysine-forming) | H+ + meso-2,6-Diaminopimelate → CO2 + L-Lysine | cytosol | 4.1.1.20 | K529_RS21995 and lysA | -
rxn02929_c0: 2,3,4,5-Tetrahydrodipicolinate:NADP+ oxidoreductase | NADPH + H+ + Dihydrodipicolinate → NADP + tetrahydrodipicolinate | cytosol | 1.3.1.26 | - | -